SRR9205698.asm1 (Gibbons-Lab/2021_microbiome_course_data): Amino acids and related molecules
Organism: an organism or community that the file does not name
13 reactions and 12 genes.
The model file names no subsystems; reactions are grouped by the subsystem or pathway that their identifiers have in BiGG, VMH, KEGG or MetaCyc, so a group may be only a fragment of its pathway.

1. Dihydroxy acid dehydratase  2 3 dihydroxy 3 methylpentanoate (DHAD3)
   (R)-2,3-Dihydroxy-3-methylpentanoate => R 2 Oxo 3 methylpentanoate + H2O  (cytosol)
   Genes: k141_44_31

2. Isoleucine dehydrogenase (ILEDHr), EC 1.4.1.20, 1.4.1.9
   H2O + L-Isoleucine + Nicotinamide adenine dinucleotide <=> R 2 Oxo 3 methylpentanoate + H+ + Nicotinamide adenine dinucleotide - reduced + Ammonium  (cytosol)

3. Imidazole glycerol 3 phosphate synthase (IG3PS_1), EC 2.4.2.-, 4.1.3.-
   L-Glutamine + 5-[(5-phospho-1-deoxyribulos-1-ylamino)methylideneamino]-1-(5-phosphoribosyl)imidazole-4-carboxamide => 5-Amino-1-(5-Phospho-D-ribosyl)imidazole-4-carboxamide + D-erythro-1-(Imidazol-4-yl)glycerol 3-phosphate + L-Glutamate + H+  (cytosol)
   Genes: k141_33_33 or (k141_33_31 and k141_33_33)

4. Imidazoleglycerol phosphate dehydratase (IGPDH_1), EC 4.2.1.19
   D-erythro-1-(Imidazol-4-yl)glycerol 3-phosphate => H2O + 3-(Imidazol-4-yl)-2-oxopropyl phosphate  (cytosol)
   Genes: k141_33_30

5. Histidinol phosphate transaminase (HSTPTr), EC 2.6.1.9
   L-Glutamate + 3-(Imidazol-4-yl)-2-oxopropyl phosphate <=> 2-Oxoglutarate + L-Histidinol phosphate  (cytosol)
   Genes: k141_33_29

6. Ornithine transaminase (ORNTA_1), EC 2.6.1.13
   2-Oxoglutarate + L Ornithine => L-Glutamate 5-semialdehyde + L-Glutamate  (cytosol)
   Genes: k141_64_13

7. Imidazolonepropionase (IZPN_1), EC 3.5.2.7
   4-Imidazolone-5-propanoate + H2O => N-Formimidoyl-L-glutamate  (cytosol)
   Genes: k141_39_16

8. Ornithine carbamoyltransferase (OCBT_1), EC 2.1.3.3
   Carbamoyl phosphate + L Ornithine <=> L-Citrulline + H+ + Phosphate  (cytosol)
   Genes: k141_1_36

9. Phosphoribosyl AMP cyclohydrolase (PRAMPC_1), EC 3.5.4.19
   H2O + 1-(5-Phosphoribosyl)-AMP => 1-(5-Phosphoribosyl)-5-[(5-phosphoribosylamino)methylideneamino]imidazole-4-carboxamide  (cytosol)
   Genes: k141_33_34

10. Tryptophanase  L cysteine (TRPAS1), EC 4.4.1.1, 4.4.1.28, 4.4.1.8
   L-Cysteine + H2O => Hydrogen sulfide + Ammonium + Pyruvate  (cytosol)
   Genes: k141_28_125

11. 2 keto 4 methylthiobutyrate transamination (UNK5)
   2-keto-4-methylthiobutyrate + L-Aspartate => L-Methionine + Oxaloacetate  (cytosol)
   Genes: k141_39_40

12. L methionine S oxide reductase  H2O2 (METSR_S2)
   Hydrogen peroxide + L-Methionine => H2O + L Methionine S oxide  (cytosol)
   Genes: k141_39_17

13. L methionine S oxide reductase  trdrd (METSR_S1), EC 1.8.4.13, 1.8.4.14
   L Methionine S oxide + Reduced thioredoxin => H2O + L-Methionine + Oxidized thioredoxin  (cytosol)
   Genes: k141_39_17